AGORA2 Staphylococcus aureus subsp aureus 21283: Pyrimidine synthesis
Organism: Staphylococcus aureus subsp aureus 21283
23 reactions and 14 genes.

- 2 ATP + L-glutamine + Water + Bicarbonate → 2 ADP + Carbamoyl phosphate + L-glutamate + 2 proton + hydrogenphosphate in the cytosol. Carbamoyl-Phosphate Synthase (Glutamine-Hydrolysing) (EC 6.3.5.5), encoded by 904754.3.1437_1.peg or 904754.3.1438_4.peg.
- L-aspartate + Carbamoyl phosphate → N-Carbamoyl-L-aspartate + proton + hydrogenphosphate in the cytosol. aspartate carbamoyltransferase (EC 2.1.3.2), encoded by 904754.3.1440_5.peg.
- (S)-dihydroorotate + Water ⇌ N-Carbamoyl-L-aspartate + proton in the cytosol. Dihydroorotase (EC 3.5.2.3), encoded by 904754.3.1439_6.peg.
- ATP + L-glutamine + Water + UTP → ADP + CTP + L-glutamate + 2 proton + hydrogenphosphate in the cytosol. CTP Synthase (Glutamine) (EC 6.3.4.2), encoded by 904754.3.602_19.peg.
- (S)-dihydroorotate + Ubiquinone-8 → Orotate + Ubiquinol-8 in the cytosol. dihydoorotic acid dehydrogenase (quinone8) (EC 1.3.5.2), encoded by 904754.3.2287_7.peg.
- Orotate + 5-Phospho-alpha-D-ribose 1-diphosphate → Orotidine 5-phosphate + Diphosphate in the cytosol. Orotidine-5-phosphate pyrophosphate phosphoribosyltransferase (EC 2.4.2.10), encoded by 904754.3.1435_13.peg.
- proton + Orotidine 5-phosphate → Carbon dioxide + UMP in the cytosol. Orotidine-5-Phosphate Decarboxylase (EC 4.1.1.23), encoded by 904754.3.1436_14.peg.
- (S)-dihydroorotate + Menaquinone 8 → Menaquinol 8 + Orotate in the cytosol. dihydroorotic acid (menaquinone-8) (EC 1.3.5.2), encoded by 904754.3.2287_7.peg.
- ATP + Uridine → ADP + proton + UMP in the cytosol. Uridine Kinase (ATP:Uridine) (EC 2.7.1.213, 2.7.1.48), encoded by SA21283_RS16365.
- Cytidine + dCTP → CMP + dCDP + proton in the cytosol. cytidine kinase (dCTP:Cytidine) (EC 2.7.1.48), encoded by SA21283_RS16365.
- Cytidine + dUTP → CMP + dUDP + proton in the cytosol. cytidine kinase (dUTP:Cytidine) (EC 2.7.1.48), encoded by SA21283_RS16365.
- Cytidine + dATP → CMP + dADP + proton in the cytosol. cytidine kinase (dATP:Cytidine) (EC 2.7.1.48), encoded by SA21283_RS16365.
- Cytidine + dGTP → CMP + dGDP + proton in the cytosol. cytidine kinase (dGTP:Cytidine) (EC 2.7.1.48), encoded by SA21283_RS16365.
- Cytidine + dTTP → CMP + dTDP + proton in the cytosol. cytidine kinase (dTTP:Cytidine) (EC 2.7.1.48), encoded by SA21283_RS16365.
- GTP + Uridine → GDP + proton + UMP in the cytosol. uridine kinase (GTP:Uridine) (EC 2.7.1.48), encoded by SA21283_RS16365.
- ITP(3-) + Uridine → proton + IDP(3-) + UMP in the cytosol. uridine kinase (ITP:Uridine) (EC 2.7.1.48), encoded by SA21283_RS16365.
- Uridine + UTP → proton + UDP + UMP in the cytosol. uridine kinase (UTP:Uridine) (EC 2.7.1.48), encoded by SA21283_RS16365.
- dCTP + Uridine → dCDP + proton + UMP in the cytosol. uridine kinase (dCTP:Uridine) (EC 2.7.1.48), encoded by SA21283_RS16365.
- dUTP + Uridine → dUDP + proton + UMP in the cytosol. uridine kinase (dUTP:Uridine) (EC 2.7.1.48), encoded by SA21283_RS16365.
- dATP + Uridine → dADP + proton + UMP in the cytosol. uridine kinase (dATP:Uridine) (EC 2.7.1.48), encoded by SA21283_RS16365.
- dGTP + Uridine → dGDP + proton + UMP in the cytosol. uridine kinase (dGTP:Uridine) (EC 2.7.1.48), encoded by SA21283_RS16365.
- dTTP + Uridine → dTDP + proton + UMP in the cytosol. uridine kinase (dTTP:Uridine) (EC 2.7.1.48), encoded by SA21283_RS16365.
- alpha-D-Ribose 5-phosphate + uracil ⇌ Water + Pseudouridine 5-phosphate in the cytosol. yUMP synthetase (EC 4.2.1.70), encoded by (SA21283_RS17370 and SA21283_RS10715) or (SA21283_RS04040 and unknown genes and SA21283_RS11105 and unknown gene and SA21283_RS15445).

Genes: 904754.3.1440_5.peg, 904754.3.1437_1.peg, 904754.3.1438_4.peg, 904754.3.602_19.peg, 904754.3.2287_7.peg, 904754.3.1439_6.peg, 904754.3.1436_14.peg, 904754.3.1435_13.peg, SA21283_RS16365, SA21283_RS17370, SA21283_RS10715, SA21283_RS04040, SA21283_RS11105, SA21283_RS15445